# De Novo Triacylglycerol Biosynthesis TG(a-21:0/i-20:0/i-14:0) (PW148305)

Organism: Mus musculus
Category: Metabolic
Propagated by homology from PW039542

## Description
A triglyceride (TG, triacylglycerol, TAG, or triacylglyceride) is an ester derived from glycerol and three fatty acids. Triglycerides are the main constituents of body fat in humans and other animals, as well as vegetable fat. They are also present in the blood to enable the bidirectional transference of adipose fat and blood glucose from the liver, and are a major component of human skin oils. (Wikipedia) De novo biosynthesis of triglycerides is also known as the phosphatidic acid pathway, and it is mainly associated with the liver and adipose tissue. All membrane-localized enzymes are coloured dark green in the image. First, dihydroxyacetone phosphate (or glycerone phosphate) from glycolysis is used by the cytosolic enzyme glycerol-3-phosphate dehydrogenase [NAD(+)] to synthesize sn-glycerol 3-phosphate. Second, the mitochondrial outer membrane enzyme glycerol-3-phosphate acyltransferase esterifies an acyl-group to the sn-1 position of sn-glycerol 3-phosphate to form 1-acyl-sn-glycerol 3-phosphate (lysophosphatidic acid or LPA). The next three steps are localized to the endoplasmic reticulum membrane. The enzyme 1-acyl-sn-glycerol-3-phosphate acyltransferase converts LPA into phosphatidic acid (1,2-diacyl-sn-glycerol 3-phosphate) by esterifying an acyl-group to the sn-2 position of the glycerol backbone. Next, magnesium-dependent phosphatidate phosphatase catalyzes the conversion of phosphatidic acid into diacylglycerol. Last, the enzyme diacylglycerol O-acyltransferase synthesizes triacylglycerol from diacylglycerol and a fatty acyl-CoA.

## Reactions among these elements
1. Dihydroxyacetone phosphate + NADH => Glycerol 3-phosphate + NAD; catalyst: Glycerol-3-phosphate dehydrogenase [NAD(+)], cytoplasmic (Gpd1)
2. Anteisoheneicosanoyl-CoA + Glycerol 3-phosphate => Coenzyme A + LysoPA(a-21:0/0:0); catalyst: Glycerol-3-phosphate acyltransferase (Gpam)
3. LysoPA(a-21:0/0:0) + Isoeicosanoyl-CoA => Coenzyme A + PA(a-21:0/i-20:0); catalyst: 1-Acyl-sn-glycerol-3-phosphate acyltransferase (Agpat2)
4. PA(a-21:0/i-20:0) + Water => DG(a-21:0/i-20:0/0:0) + Phosphate; catalyst: Phosphatidate phosphatase (Lpin1)
5. DG(a-21:0/i-20:0/0:0) + Isotetradecanoyl-CoA => TG(a-21:0/i-20:0/i-14:0) + Coenzyme A; catalyst: Diacylglycerol O-acyltransferase

## Proteins
Glycerol-3-phosphate dehydrogenase [NAD(+)], cytoplasmic (Gpd1, P13707)

## Metabolites
Anteisoheneicosanoyl-CoA; Coenzyme A; DG(a-21:0/i-20:0/0:0); Dihydroxyacetone phosphate; Glycerol 3-phosphate; Hydrogen Ion; Isoeicosanoyl-CoA; Isotetradecanoyl-CoA; LysoPA(a-21:0/0:0); NAD; NADH; PA(a-21:0/i-20:0); Phosphate; TG(a-21:0/i-20:0/i-14:0); Water